One subsystem of EMBL GEMs Lactobacillus kunkeei MP2, a genome-scale metabolic model of Lactobacillus kunkeei MP2: 28 reactions and 10 genes.
The model file names no subsystems; reactions are grouped by the subsystem or pathway that their identifiers have in BiGG, VMH, KEGG or MetaCyc, so a group may be only a fragment of its pathway.

reaction | equation | compartment | EC | gene rule | PMID
Acetyl-CoA acyltransferase (hexadecanoyl-CoA), (r) | 3-Oxooctadecanoyl-CoA + CoA <-> Acetyl-CoA + Palmitoyl-CoA (n-C16:0CoA) | cytosol | - | WP_034530721.1 | -
Acetyl-CoA C-acetyltransferase | 2 Acetyl-CoA <-> Acetoacetyl-CoA + CoA | cytosol | 2.3.1.9 | WP_034530721.1 | -
Acetyl-CoA C-acyltransferase (butanoyl-CoA) (r) | Acetyl-CoA + Butanoyl-CoA <-> 3-Oxohexanoyl-CoA + CoA | cytosol | 2.3.1.9 | WP_034530721.1 | -
Acetyl-CoA C-acyltransferase (hexanoyl-CoA) (r) | Acetyl-CoA + Hexanoyl-CoA (n-C6:0CoA) <-> 3-Oxooctanoyl-CoA + CoA | cytosol | 2.3.1.9 | WP_034530721.1 | -
Acetyl-CoA C-acyltransferase (octanoyl-CoA) (r) | Acetyl-CoA + Octanoyl-CoA (n-C8:0CoA) <-> 3-Oxodecanoyl-CoA + CoA | cytosol | 2.3.1.9 | WP_034530721.1 | -
Acetyl-CoA C-acyltransferase (dodecanoyl-CoA) (r) | Acetyl-CoA + Dodecanoyl-CoA (n-C12:0CoA) <-> 3-Oxotetradecanoyl-CoA + CoA | cytosol | 2.3.1.9 | WP_034530721.1 | -
3-hydroxyacyl-CoA dehydrogenase (3-oxotetradecanoyl-CoA) | 3-Oxotetradecanoyl-CoA + H+ + NADH <-> (S)-3-Hydroxytetradecanoyl-CoA + NAD+ | cytosol | 1.1.1.35 | - | -
3-hydroxyacyl-CoA dehydratase (3-hydroxytetradecanoyl-CoA) | (S)-3-Hydroxytetradecanoyl-CoA <-> H2O + Trans-Tetradec-2-enoyl-CoA | cytosol | 4.2.1.74 | - | -
Acyl-CoA dehydrogenase (tetradecanoyl-CoA) | FAD + Tetradecanoyl-CoA (n-C14:0CoA) <-> FADH2 + Trans-Tetradec-2-enoyl-CoA | cytosol | 1.3.99.3 | - | -
Acetyl-CoA C-acyltransferase (tetradecanoyl-CoA) (r) | Acetyl-CoA + Tetradecanoyl-CoA (n-C14:0CoA) <-> 3-Oxohexadecanoyl-CoA + CoA | cytosol | 2.3.1.9 | WP_034530721.1 | -
3-hydroxyacyl-CoA dehydrogenase (3-oxohexadecanoyl-CoA) | 3-Oxohexadecanoyl-CoA + H+ + NADH <-> (S)-3-Hydroxyhexadecanoyl-CoA + NAD+ | cytosol | 1.1.1.35 | - | -
3-hydroxyacyl-CoA dehydratase (3-hydroxyhexadecanoyl-CoA) | (S)-3-Hydroxyhexadecanoyl-CoA <-> H2O + Trans-Hexadec-2-enoyl-CoA | cytosol | 4.2.1.74 | - | -
3-cis-2-trans-enoyl-CoA isomerase | Hexadecenoyl-CoA (n-C16:1CoA) <-> Trans-Hexadec-2-enoyl-CoA | cytosol | 5.3.3.8 | - | -
Acetyl-CoA carboxylase | Acetyl-CoA + ATP + Bicarbonate -> ADP + H+ + Malonyl-CoA + Phosphate | cytosol | 6.4.1.2 | WP_034532418.1 and WP_034532420.1 and WP_034532422.1 and WP_051592196.1 | -
Malonyl-CoA-ACP transacylase | Acyl carrier protein + Malonyl-CoA <-> CoA + Malonyl-[acyl-carrier protein] | cytosol | 2.3.1.86 | WP_034532416.1 or (WP_034532415.1 and WP_034532416.1) | -
Beta-ketoacyl-ACP synthase | Acetyl-ACP + H+ + Malonyl-[acyl-carrier protein] -> Acyl carrier protein + Acetoacetyl-ACP + CO2 | cytosol | 2.3.1.86 | WP_034532414.1 or WP_034532428.1 | -
Acetyl-CoA ACP transacylase | Acyl carrier protein + Acetyl-CoA <-> Acetyl-ACP + CoA | cytosol | 2.3.1.86 | WP_034532414.1 or WP_034532428.1 or (acpP [WP_034531085_1] and WP_034532414.1) | -
Beta-ketoacyl-ACP synthase (2) | Acetyl-CoA + H+ + Malonyl-[acyl-carrier protein] -> Acetoacetyl-ACP + CO2 + CoA | cytosol | 2.3.1.180 | WP_034532414.1 or WP_034532428.1 | -
Malonyl-ACP decarboxylase | H+ + Malonyl-[acyl-carrier protein] -> Acetyl-ACP + CO2 | cytosol | 4.1.1.87 | WP_034532414.1 or WP_034532428.1 | -
Acyl-CoA dehydrogenase (octadecanoyl-CoA) | FAD + Stearoyl-CoA (n-C18:0CoA) <-> FADH2 + Trans-Octadec-2-enoyl-CoA | cytosol | - | - | -
3-cis-2-trans-enoyl-CoA isomerase | Octadecenoyl-CoA (n-C18:1CoA) <-> Trans-Octadec-2-enoyl-CoA | cytosol | 5.3.3.8 | - | -
3-hydroxyacyl-CoA dehydratase (3-hydroxyoctadecanoyl-CoA) | (S)-3-Hydroxyoctadecanoyl-CoA <-> H2O + Trans-Octadec-2-enoyl-CoA | cytosol | 4.2.1.134 | - | -
3-hydroxyacyl-CoA dehydratase (3-hydroxydecanoyl-CoA) | (S)-3-Hydroxydecanoyl-CoA <-> Trans-Dec-2-enoyl-CoA + H2O | cytosol | 4.2.1.74 | - | -
Acyl-CoA dehydrogenase (decanoyl-CoA) | Decanoyl-CoA (n-C10:0CoA) + FAD <-> Trans-Dec-2-enoyl-CoA + FADH2 | cytosol | 1.3.99.3 | - | -
3-hydroxyacyl-CoA dehydrogenase (3-oxodecanoyl-CoA) | (S)-3-Hydroxydecanoyl-CoA + NAD+ -> 3-Oxodecanoyl-CoA + H+ + NADH | cytosol | 1.1.1.35 | - | -
3-hydroxyacyl-CoA dehydrogenase (3-oxododecanoyl-CoA) | (S)-3-Hydroxydodecanoyl-CoA + NAD+ -> 3-Oxododecanoyl-CoA + H+ + NADH | cytosol | 1.1.1.35 | - | -
Acetyl-CoA C-acyltransferase (decanoyl-CoA) (r) | 3-Oxododecanoyl-CoA + CoA -> Acetyl-CoA + Decanoyl-CoA (n-C10:0CoA) | cytosol | 2.3.1.9 | WP_034530721.1 | -
3-hydroxyacyl-CoA dehydrogenase (3-oxooctadecanoyl-CoA), peroxisomal | 3-Oxooctadecanoyl-CoA + H+ + NADH <-> (S)-3-Hydroxyoctadecanoyl-CoA + NAD+ | cytosol | 1.1.1.35 | - | -

Genes: WP_034530721.1, WP_034532418.1, WP_034532420.1, WP_034532422.1, WP_051592196.1, WP_034532414.1, WP_034532428.1, acpP, WP_034532416.1, WP_034532415.1

Subsystem: Membrane Lipid Metabolism